One subsystem of Generated by homology with MetaCyc database (JunGeng/Microbiota-D3), a genome-scale metabolic model of Streptococcus anginosus C238: 3 reactions and 3 genes.

1. pesudooxynicotine oxidase;pseudooxynicotine oxidase, EC 1.4.3.24
   pseudooxynicotine + oxygen + H2O => 4-oxo-4-(pyridin-3-yl)butanal + hydrogen peroxide + methylamine  (system)
   Genes: WP_003033986.1 or WP_003037471.1 or WP_036763519.1

2. 3-succinoylsemialdehyde-pyridine dehydrogenase, EC 1.2.1.83
   4-oxo-4-(pyridin-3-yl)butanal + NADP+ + H2O => 4-oxo-4-(3-pyridyl)-butanoate + NADPH + 2 H+  (system)
   Genes: WP_003033986.1 or WP_003037471.1 or WP_036763519.1

3. nicotine dehydrogenase
   an oxidized electron carrier + (S)-nicotine => N-methylmyosmine + A(H2)  (system)
   Genes: WP_003033986.1 or WP_003037471.1 or WP_036763519.1
   Evidence: PMID 19060159

Genes: WP_003033986.1, WP_003037471.1, WP_036763519.1

Subsystem: nicotine degradation II (pyrrolidine pathway)